A KEGG organism pathway
Organism: Klebsiella aerogenes EA1509E (Prokaryotes > Bacteria > Enterobacteria > Klebsiella) (part 7 of 11)
Genes are placed on KEGG's reference pathway by orthology. The organism may not use every step.

[Further reactions]
- Pyruvate <=> L-Alanine. L-Alanine + 2-Oxoglutarate <=> Pyruvate + L-Glutamate (R00258, EC 2.6.1.2). Catalysed by alanine-synthesizing transaminase: CCG28932.
- N-Acetyl-L-citrulline <=> L-Citrulline. N-Acetyl-L-citrulline + H2O <=> Acetate + L-Citrulline (R09107, EC 3.5.1.16). Catalysed by acetylornithine deacetylase: CCG32476, CCG33309.
- Indoleglycerol phosphate <=> Indole. Indoleglycerol phosphate <=> Indole + D-Glyceraldehyde 3-phosphate (R02340, EC 4.2.1.20). Catalysed by tryptophan synthase alpha chain: CCG29649; tryptophan synthase beta chain: CCG29650.
- Acetate <=> Acetyl-CoA. ATP + Acetate + CoA <=> AMP + Diphosphate + Acetyl-CoA (R00235, EC 6.2.1.1). Catalysed by acetyl-CoA synthetase: CCG32264.
- CO2 <=> Formate. CO2 + Hydrogen <=> Formate (R12754, EC 1.17.98.5). Catalysed by formate dehydrogenase (hydrogenase) / hydrogen-dependent carbon dioxide reductase: CCG30367, CCG30368, CCG30405, CCG32258, CCG32259.
- 5,10-Methylenetetrahydrofolate <=> 5-Methyltetrahydrofolate. 5-Methyltetrahydrofolate + NAD+ <=> 5,10-Methylenetetrahydrofolate + NADH + H+ (R07168, EC 1.5.1.54). Catalysed by methylenetetrahydrofolate reductase (NADH): CCG32484.
- Thiamin monophosphate <=> Thiamine. Thiamin monophosphate + H2O <=> Thiamine + Orthophosphate (R02135, EC 3.1.3.1, 3.1.3.100). Catalysed by alkaline phosphatase: CCG31503; ribosome biogenesis GTPase / thiamine phosphate phosphatase: CCG32186.
- 5,6-Dihydrouracil <=> 3-Ureidopropionate. 5,6-Dihydrouracil + H2O <=> 3-Ureidopropionate (R02269, EC 3.5.2.2). Catalysed by dihydropyrimidinase: CCG30355.
- (R)-5,6-Dihydrothymine <=> (R)-3-Ureidoisobutyrate. (R)-5,6-Dihydrothymine + H2O <=> (R)-3-Ureidoisobutyrate (R03055, EC 3.5.2.2). Catalysed by dihydropyrimidinase: CCG30355.
- L-Threonine <=> 2-Oxobutanoate. L-Threonine <=> 2-Oxobutanoate + Ammonia (R00996, EC 4.3.1.19). Catalysed by threonine dehydratase: CCG29521, CCG32455.
- (Gal)1 (GlcNAc)2 (S)1 <=> (Gal)1 (GlcNAc)1 (S)1. G13074 + H2O <=> G01391 + N-Acetyl-D-glucosamine (R07809, EC 3.2.1.52). Catalysed by hexosaminidase: CCG32097.
- (Gal)1 (GlcNAc)2 (S)2 <=> (Gal)1 (GlcNAc)1 (S)1. G13073 + H2O <=> G01391 + N-Acetyl-D-glucosamine 6-sulfate (R07810, EC 3.2.1.52). Catalysed by hexosaminidase: CCG32097.
- 7,8-Dihydroneopterin 3'-triphosphate <=> 6-Pyruvoyltetrahydropterin. 7,8-Dihydroneopterin 3'-triphosphate <=> 6-Pyruvoyltetrahydropterin + Triphosphate (R04286, EC 4.2.3.12). Catalysed by 6-pyruvoyltetrahydropterin/6-carboxytetrahydropterin synthase: CCG33607.
- N-Acetyl-D-mannosamine <=> N-Acetyl-D-mannosamine 6-phosphate. ATP + N-Acetyl-D-mannosamine <=> ADP + N-Acetyl-D-mannosamine 6-phosphate (R02705, EC 2.7.1.60). Catalysed by N-acylmannosamine kinase: CCG33332.
- Ammonia <=> L-Glutamine. ATP + L-Glutamate + Ammonia <=> ADP + Orthophosphate + L-Glutamine (R00253, EC 6.3.1.2). Catalysed by glutamine synthetase: CCG32534.
- (2R)-3-Sulfolactate <=> 3-Sulfopyruvate. (2R)-3-Sulfolactate + NAD+ <=> 3-Sulfopyruvate + NADH + H+ (R07136, EC 1.1.1.37). Catalysed by malate dehydrogenase: CCG33079.
- L-Aspartate 4-semialdehyde <=> L-2,4-Diaminobutanoate. L-Glutamate + L-Aspartate 4-semialdehyde <=> 2-Oxoglutarate + L-2,4-Diaminobutanoate (R06977, EC 2.6.1.76). Catalysed by diaminobutyrate-2-oxoglutarate transaminase: CCG29981.
- 4-Maleylacetoacetate <=> 4-Fumarylacetoacetate (R03181, EC 5.2.1.2). Catalysed by maleylacetoacetate isomerase: CCG29100.
- 3-Oxopropanoate <=> Acetyl-CoA. 3-Oxopropanoate + CoA + NAD+ <=> Acetyl-CoA + CO2 + NADH + H+ (R00705, EC 1.2.1.18, 1.2.1.27). Catalysed by malonate-semialdehyde dehydrogenase (acetylating) / methylmalonate-semialdehyde dehydrogenase: CCG32077.
- 3-Oxopropanoate <=> Acetyl-CoA. 3-Oxopropanoate + CoA + NADP+ <=> Acetyl-CoA + CO2 + NADPH + H+ (R00706, EC 1.2.1.18). Catalysed by malonate-semialdehyde dehydrogenase (acetylating) / methylmalonate-semialdehyde dehydrogenase: CCG32077.
- O-Phospho-L-homoserine <=> L-Threonine. O-Phospho-L-homoserine + H2O <=> L-Threonine + Orthophosphate (R01466, EC 4.2.3.1). Catalysed by threonine synthase: CCG31851.
- Reduced FMN <=> FMN. Reduced FMN + NAD+ <=> FMN + NADH + H+ (R05705, EC 1.5.1.36, 1.5.1.41). Catalysed by flavin reductase (NADH): CCG31933; NAD(P)H-flavin reductase: CCG32392.
- Acetoacetate <=> (R)-3-Hydroxybutanoate. (R)-3-Hydroxybutanoate + NAD+ <=> Acetoacetate + NADH + H+ (R01361, EC 1.1.1.30). Catalysed by 3-hydroxybutyrate dehydrogenase: CCG30388.
- 1-Dephospho-KDO2-lipid A <=> 1-PEtN-KDO2-lipid A. Phosphatidylethanolamine + 1-Dephospho-KDO2-lipid A <=> Diacylglycerol + 1-PEtN-KDO2-lipid A (R12202, EC 2.7.8.43). Catalysed by lipid A ethanolaminephosphotransferase: CCG31071.
- L-Serine <=> Pyruvate. L-Serine <=> Pyruvate + Ammonia (R00220, EC 4.3.1.17, 4.3.1.19). Catalysed by L-serine dehydratase: CCG29485, CCG29525, CCG33583; threonine dehydratase: CCG29521, CCG32455.
- 8-Amino-7-(carboxyamino)nonanoate <=> Dethiobiotin. 8-Amino-7-(carboxyamino)nonanoate + ATP <=> Dethiobiotin + ADP + Orthophosphate (R12934, EC 6.3.3.3). Catalysed by dethiobiotin synthetase: CCG30219, CCG31076.
- Decaprenol phosphate + UDP-N-acetyl-D-glucosamine <=> GlcNAc-pyrophosphoryldecaprenol. UDP-N-acetyl-D-glucosamine + Decaprenol phosphate <=> UMP + GlcNAc-pyrophosphoryldecaprenol (R12075, EC 2.7.8.35). Catalysed by UDP-GlcNAc:undecaprenyl-phosphate/decaprenyl-phosphate GlcNAc-1-phosphate transferase: CCG32442.
- 1D-myo-Inositol 3-phosphate <=> myo-Inositol. 1D-myo-Inositol 3-phosphate + H2O <=> myo-Inositol + Orthophosphate (R01187, EC 3.1.3.25). Catalysed by myo-inositol-1(or 4)-monophosphatase: CCG33478, CCG33961.
- Glycerone <=> Glycerone phosphate. ATP + Glycerone <=> ADP + Glycerone phosphate (R01011, EC 2.7.1.29). Catalysed by glycerone kinase: CCG33219.
- 6-Phospho-D-gluconate <=> 2-Dehydro-3-deoxy-6-phospho-D-gluconate. 6-Phospho-D-gluconate <=> 2-Dehydro-3-deoxy-6-phospho-D-gluconate + H2O (R02036, EC 4.2.1.12). Catalysed by phosphogluconate dehydratase: CCG29441.
- (S)-Malate <=> Pyruvate + CO2. (S)-Malate + NADP+ <=> Pyruvate + CO2 + NADPH + H+ (R00216, EC 1.1.1.40). Catalysed by malate dehydrogenase (oxaloacetate-decarboxylating)(NADP+): CCG28823.
- sn-Glycerol 3-phosphate <=> 1-Acyl-sn-glycerol 3-phosphate. sn-Glycerol 3-phosphate + Acyl-CoA <=> 1-Acyl-sn-glycerol 3-phosphate + CoA (R00851, EC 2.3.1.15). Catalysed by glycerol-3-phosphate O-acyltransferase: CCG32311.
- 1-Acyl-sn-glycerol 3-phosphate <=> Phosphatidate. Phosphatidate + CoA <=> 1-Acyl-sn-glycerol 3-phosphate + Acyl-CoA (R02241, EC 2.3.1.51). Catalysed by 1-acyl-sn-glycerol-3-phosphate acyltransferase: CCG33281.
- (S)-1-Pyrroline-5-carboxylate <=> L-Proline. L-Proline + NAD+ <=> (S)-1-Pyrroline-5-carboxylate + NADH + H+ (R01248, EC 1.5.1.2). Catalysed by pyrroline-5-carboxylate reductase: CCG31501.
- 3-(Methylthio)propanoate <=> 3-(Methylthio)propanoyl-CoA. ATP + 3-(Methylthio)propanoate + CoA <=> AMP + Diphosphate + 3-(Methylthio)propanoyl-CoA (R10820, EC 6.2.1.44). Catalysed by 3-(methylthio)propionyl---CoA ligase: CCG30611.
- 1,6-Anhydro-N-acetyl-beta-muramate <=> N-Acetylmuramic acid 6-phosphate. ATP + 1,6-Anhydro-N-acetyl-beta-muramate + H2O <=> ADP + N-Acetylmuramic acid 6-phosphate (R12755, EC 2.7.1.170). Catalysed by anhydro-N-acetylmuramic acid kinase: CCG30315.
- Prephenate <=> L-Arogenate. Oxaloacetate + L-Arogenate <=> L-Aspartate + Prephenate (R01731, EC 2.6.1.57). Catalysed by aromatic-amino-acid transaminase: CCG32299.
- alpha-D-Glucose 6-phosphate <=> D-Glucose 1-phosphate. D-Glucose 1-phosphate <=> alpha-D-Glucose 6-phosphate (R00959, EC 5.4.2.2). Catalysed by phosphoglucomutase: CCG31158.
- Pectin <=> Pectate. Pectin + n H2O <=> n Methanol + Pectate (R02362, EC 3.1.1.11). Catalysed by pectinesterase: CCG31089.
- L-Ornithine <=> D-Ornithine (R00672, EC 5.1.1.10). Catalysed by amino-acid racemase: CCG33546.
- L-Arogenate <=> L-Phenylalanine. L-Arogenate <=> L-Phenylalanine + H2O + CO2 (R00691, EC 4.2.1.51, 4.2.1.91). Catalysed by cyclohexadienyl dehydratase: CCG33739; chorismate mutase / prephenate dehydratase: CCG33910.
- N-Acetyl-D-glucosamine <=> N-Acetyl-D-glucosamine 6-phosphate. ATP + N-Acetyl-D-glucosamine <=> ADP + N-Acetyl-D-glucosamine 6-phosphate (R01201, EC 2.7.1.59). Catalysed by N-acetylglucosamine kinase: CCG29756, CCG30623.
- Nitrate <=> Nitrite. Nitrate + Hydroquinone <=> Nitrite + Quinone + H2O (R09497, EC 1.7.5.1). Catalysed by nitrate reductase / nitrite oxidoreductase, alpha subunit: CCG29893, CCG30542; nitrate reductase / nitrite oxidoreductase, beta subunit: CCG29892, CCG30541; nitrate reductase gamma subunit: CCG29890, CCG30539.
- UDP-glucuronate <=> UDP-D-galacturonate (R01385, EC 5.1.3.6). Catalysed by UDP-glucuronate 4-epimerase: CCG29184.
- Hexadecanoic acid <=> Palmitoyl-CoA. ATP + Hexadecanoic acid + CoA <=> AMP + Palmitoyl-CoA + Diphosphate (R01280, EC 6.2.1.3). Catalysed by long-chain-fatty-acid---CoA ligase: CCG29493.
- Ubiquinone + NADH + H+ => Ubiquinol + NAD+. Ubiquinone + NADH + H+ + 4 H+ <=> Ubiquinol + NAD+ + 4 H+ (R11945, EC 7.1.1.2). Catalysed by NADH-quinone oxidoreductase subunit A: CCG28934; NADH-quinone oxidoreductase subunit B: CCG28935; NADH-quinone oxidoreductase subunit E: CCG28937; NADH-quinone oxidoreductase subunit F: CCG28938; NADH-quinone oxidoreductase subunit G: CCG28939; NADH-quinone oxidoreductase subunit H: CCG28940; NADH-quinone oxidoreductase subunit I: CCG28941; NADH-quinone oxidoreductase subunit J: CCG28942; NADH-quinone oxidoreductase subunit K: CCG28943; NADH-quinone oxidoreductase subunit L: CCG28944; NADH-quinone oxidoreductase subunit M: CCG28945; NADH-quinone oxidoreductase subunit N: CCG28946; NADH-quinone oxidoreductase subunit C/D: CCG28936.
- D-Ribose 5-phosphate <=> 5-Phospho-alpha-D-ribose 1-diphosphate. ATP + D-Ribose 5-phosphate <=> AMP + 5-Phospho-alpha-D-ribose 1-diphosphate (R01049, EC 2.7.6.1). Catalysed by ribose-phosphate pyrophosphokinase: CCG30569.
- 2-Oxoadipate <=> Glutaryl-CoA. 2-Oxoadipate + CoA + NAD+ <=> Glutaryl-CoA + CO2 + NADH + H+ (R01933, EC 1.2.1.-). Catalysed by dihydrolipoyl dehydrogenase: CCG31706; 2-oxoglutarate dehydrogenase E2 component (dihydrolipoamide succinyltransferase): CCG31135.
- 3-Dehydroshikimate <=> 3,4-Dihydroxybenzoate. 3-Dehydroshikimate <=> 3,4-Dihydroxybenzoate + H2O (R01627, EC 4.2.1.118). Catalysed by 3-dehydroshikimate dehydratase: CCG30455.
- Malonyl-[acyl-carrier protein] + Hexadecanoyl-[acp] <=> 3-Oxostearoyl-[acp]. Hexadecanoyl-[acp] + Malonyl-[acyl-carrier protein] <=> 3-Oxostearoyl-[acp] + Acyl-carrier protein + CO2 (R07762, EC 2.3.1.179, 2.3.1.41). Catalysed by 3-oxoacyl-[acyl-carrier-protein] synthase I: CCG28896, CCG32869; 3-oxoacyl-[acyl-carrier-protein] synthase II: CCG30646, CCG32866.
- 3-Oxostearoyl-[acp] <=> (3R)-3-Hydroxyoctadecanoyl-[acyl-carrier protein]. 3-Oxostearoyl-[acp] + NADPH + H+ <=> (3R)-3-Hydroxyoctadecanoyl-[acyl-carrier protein] + NADP+ (R07763, EC 1.1.1.100). Catalysed by 3-oxoacyl-[acyl-carrier protein] reductase: CCG29935, CCG30648, CCG31232, CCG31452, CCG32867, CCG33520.
- (3R)-3-Hydroxyoctadecanoyl-[acyl-carrier protein] <=> (2E)-Octadecenoyl-[acp]. (3R)-3-Hydroxyoctadecanoyl-[acyl-carrier protein] <=> (2E)-Octadecenoyl-[acp] + H2O (R07764, EC 2.3.1.-, 4.2.1.-). Catalysed by 3-hydroxyacyl-[acyl-carrier-protein] dehydratase: CCG31640.
- (2E)-Octadecenoyl-[acp] <=> Octadecanoyl-[acyl-carrier protein]. (2E)-Octadecenoyl-[acp] + NADH + H+ <=> Octadecanoyl-[acyl-carrier protein] + NAD+ (R07765, EC 1.3.1.9). Catalysed by enoyl-[acyl-carrier protein] reductase I: CCG29682.
- Octanoic acid <=> [Lipoyl-carrier protein E2]-N6-octanoyl-L-lysine. ATP + Octanoic acid + Lipoyl-carrier protein E2 <=> [Lipoyl-carrier protein E2]-N6-octanoyl-L-lysine + AMP + Diphosphate (R12429, EC 6.3.1.20). Catalysed by lipoate---protein ligase: CCG31871.
- Retinol <=> Retinal. Retinol + NAD+ <=> Retinal + NADH + H+ (R02124, EC 1.1.1.1). Catalysed by S-(hydroxymethyl)glutathione dehydrogenase / alcohol dehydrogenase: CCG29816; alcohol dehydrogenase, propanol-preferring: CCG29931.
- CoA <=> Acyl-carrier protein. CoA + Apo-[acyl-carrier protein] <=> Adenosine 3',5'-bisphosphate + Acyl-carrier protein (R01625, EC 2.7.8.7). Catalysed by holo-[acyl-carrier protein] synthase: CCG33941; enterobactin synthetase component D / holo-[acyl-carrier protein] synthase: CCG29322.
- Acyl-carrier protein <=> Pantetheine 4'-phosphate. Acyl-carrier protein + H2O <=> Pantetheine 4'-phosphate + Apo-[acyl-carrier protein] (R01623, EC 3.1.4.14). Catalysed by acyl carrier protein phosphodiesterase: CCG31480.
- Pantetheine 4'-phosphate <=> Dephospho-CoA. Dephospho-CoA + H2O <=> Pantetheine 4'-phosphate + AMP (R03036, EC 3.6.1.9). Catalysed by nucleoside triphosphate diphosphatase: CCG33600.
- Acetoacetyl-CoA <=> Acetoacetate. Succinyl-CoA + Acetoacetate <=> Succinate + Acetoacetyl-CoA (R00410, EC 2.8.3.5). Catalysed by 3-oxoacid CoA-transferase subunit A: CCG30383; 3-oxoacid CoA-transferase subunit B: CCG30384.
- Acetoacetyl-CoA <=> (S)-3-Hydroxybutanoyl-CoA. (S)-3-Hydroxybutanoyl-CoA + NADP+ <=> Acetoacetyl-CoA + NADPH + H+ (R01976, EC 1.1.1.157). Catalysed by 3-hydroxybutyryl-CoA dehydrogenase: CCG29784, 3-hydroxybutyryl-CoA.
- (S)-3-Hydroxybutanoyl-CoA <=> (R)-3-Hydroxybutanoyl-CoA (R03276, EC 5.1.2.3). Catalysed by 3-hydroxyacyl-CoA dehydrogenase / enoyl-CoA hydratase / 3-hydroxybutyryl-CoA epimerase: CCG28886; 3-hydroxyacyl-CoA dehydrogenase / enoyl-CoA hydratase / 3-hydroxybutyryl-CoA epimerase / enoyl-CoA isomerase: CCG32390.
- 3-Oxopropanoate <=> beta-Alanine. beta-Alanine + 2-Oxoglutarate <=> 3-Oxopropanoate + L-Glutamate (R00908, EC 2.6.1.19). Catalysed by 4-aminobutyrate aminotransferase: CCG30725; 4-aminobutyrate aminotransferase / (S)-3-amino-2-methylpropionate transaminase / 5-aminovalerate transaminase: CCG31543.
- Propanoyl-CoA <=> Propanoyl phosphate. Propanoyl-CoA + Orthophosphate <=> Propanoyl phosphate + CoA (R00921, EC 2.3.1.8). Catalysed by phosphate acetyltransferase: CCG28924; putative phosphotransacetylase: CCG31979.
- Propanoyl-CoA <=> 2-Methylacetoacetyl-CoA. Propanoyl-CoA + Acetyl-CoA <=> CoA + 2-Methylacetoacetyl-CoA (R00927, EC 2.3.1.16). Catalysed by acetyl-CoA acyltransferase: CCG28885, CCG32391.
- 2,5-Dichloro-4-oxohex-2-enedioate <=> 2,5-Dichloro-carboxymethylenebut-2-en-4-olide. 2,5-Dichloro-carboxymethylenebut-2-en-4-olide + H2O <=> 2,5-Dichloro-4-oxohex-2-enedioate (R06835, EC 3.1.1.45). Catalysed by carboxymethylenebutenolidase: CCG32405.
- Fumarate <=> L-Aspartate. L-Aspartate <=> Fumarate + Ammonia (R00490, EC 4.3.1.1). Catalysed by aspartate ammonia-lyase: CCG32214.
- L-Glutamate <=> L-Glutamine. L-Glutamine + H2O <=> L-Glutamate + Ammonia (R00256, EC 3.5.1.2, 6.3.5.5). Catalysed by glutaminase: CCG30164; carbamoyl-phosphate synthase large subunit: CCG31790; carbamoyl-phosphate synthase small subunit: CCG31791.
- 2-Oxoglutaramate <=> 2-Oxoglutarate. 2-Oxoglutaramate + H2O <=> 2-Oxoglutarate + Ammonia (R00269, EC 3.5.1.3). Catalysed by omega-amidase: CCG31605.
- L-Glutamate <=> D-Glutamate (R00260, EC 5.1.1.3). Catalysed by glutamate racemase: CCG32465.
- 2-Oxoglutarate <=> L-Glutamate. 2 L-Glutamate + NADP+ <=> L-Glutamine + 2-Oxoglutarate + NADPH + H+ (R00114, EC 1.4.1.13). Catalysed by glutamate synthase (NADPH) large chain: CCG33092; glutamate synthase (NADPH) small chain: CCG33091.
- L-Glutamate <=> (S)-1-Pyrroline-5-carboxylate. (S)-1-Pyrroline-5-carboxylate + NAD+ + 2 H2O <=> L-Glutamate + NADH + H+ (R00707, EC 1.2.1.88). Catalysed by RHH-type transcriptional regulator, proline utilization regulon repressor / proline dehydrogenase / delta 1-pyrroline-5-carboxylate dehydrogenase: CCG30697.
- 2-Oxoglutarate <=> L-Glutamate. L-Glutamate + NAD+ + H2O <=> 2-Oxoglutarate + Ammonia + NADH + H+ (R00243, EC 1.4.1.3). Catalysed by glutamate dehydrogenase (NAD(P)+): CCG29798.
- 2-Hydroxy-3-oxopropanoate <=> 2-Dehydro-3-deoxy-D-glucarate. 2-Hydroxy-3-oxopropanoate + Pyruvate <=> 2-Dehydro-3-deoxy-D-glucarate (R03277, EC 4.1.2.20). Catalysed by 2-dehydro-3-deoxyglucarate aldolase: CCG33172.
- Glyoxylate <=> Glycolate. Glycolate + NADP+ <=> Glyoxylate + NADPH + H+ (R00465, EC 1.1.1.79). Catalysed by glyoxylate/hydroxypyruvate/2-ketogluconate reductase: CCG32790.
- (4R)-4-Hydroxy-2-oxoglutarate <=> L-erythro-4-Hydroxyglutamate. L-erythro-4-Hydroxyglutamate + 2-Oxoglutarate <=> (4R)-4-Hydroxy-2-oxoglutarate + L-Glutamate (R05052, EC 2.6.1.1). Catalysed by aspartate aminotransferase: CCG30913.
- L-erythro-4-Hydroxyglutamate <=> L-1-Pyrroline-3-hydroxy-5-carboxylate. L-1-Pyrroline-3-hydroxy-5-carboxylate + NAD+ + 2 H2O <=> L-erythro-4-Hydroxyglutamate + NADH + H+ (R04444, EC 1.2.1.88). Catalysed by RHH-type transcriptional regulator, proline utilization regulon repressor / proline dehydrogenase / delta 1-pyrroline-5-carboxylate dehydrogenase: CCG30697.
- L-erythro-4-Hydroxyglutamate <=> L-1-Pyrroline-3-hydroxy-5-carboxylate. L-1-Pyrroline-3-hydroxy-5-carboxylate + NADP+ + 2 H2O <=> L-erythro-4-Hydroxyglutamate + NADPH + H+ (R04445, EC 1.2.1.88). Catalysed by RHH-type transcriptional regulator, proline utilization regulon repressor / proline dehydrogenase / delta 1-pyrroline-5-carboxylate dehydrogenase: CCG30697.
- L-erythro-4-Hydroxyglutamate <=> L-4-Hydroxyglutamate semialdehyde. L-erythro-4-Hydroxyglutamate + NADH + H+ <=> L-4-Hydroxyglutamate semialdehyde + NAD+ + H2O (R05051, EC 1.2.1.88). Catalysed by RHH-type transcriptional regulator, proline utilization regulon repressor / proline dehydrogenase / delta 1-pyrroline-5-carboxylate dehydrogenase: CCG30697.
- Pyridoxine <=> Pyridoxine phosphate. ATP + Pyridoxine <=> ADP + Pyridoxine phosphate (R01909, EC 2.7.1.35). Catalysed by pyridoxine kinase: CCG28837, CCG30311.
- Pyridoxine <=> Pyridoxine phosphate. Pyridoxine + Orthophosphate <=> Pyridoxine phosphate + H2O (R01911, EC 3.1.3.74). Catalysed by sugar-phosphatase / pyridoxal phosphatase: CCG32408.
- Glycine <=> L-2-Amino-3-oxobutanoic acid. Acetyl-CoA + Glycine <=> CoA + L-2-Amino-3-oxobutanoic acid (R00371, EC 2.3.1.29). Catalysed by glycine C-acetyltransferase: CCG32741.
- Glycine <=> L-Threonine. L-Threonine <=> Glycine + Acetaldehyde (R00751, EC 4.1.2.48). Catalysed by threonine aldolase: CCG30968.
- L-Threonine <=> L-2-Amino-3-oxobutanoic acid. L-Threonine + NAD+ <=> L-2-Amino-3-oxobutanoic acid + NADH + H+ (R01465, EC 1.1.1.103). Catalysed by threonine 3-dehydrogenase: CCG32742.
- Ammonia <=> Hydroxylamine. Ammonia + NAD+ + H2O <=> Hydroxylamine + NADH + H+ (R00143, EC 1.7.99.1). Catalysed by hydroxylamine reductase: CCG30964.
- Ammonia <=> Carbamoyl phosphate. ATP + Ammonia + HCO3- <=> ADP + Carbamoyl phosphate + H2O (R00150, EC 2.7.2.2). Catalysed by carbamate kinase: CCG30356, CCG31325, CCG33391.
- Carbamoyl phosphate + Oxamate <=> Oxalureate. Carbamoyl phosphate + Oxamate <=> Orthophosphate + Oxalureate (R02937, EC 2.1.3.5). Catalysed by oxamate carbamoyltransferase: CCG30049; oxamate carbamoyltransferase subunit AllF: CCG33393; oxamate carbamoyltransferase subunit AllG: CCG33394; oxamate carbamoyltransferase subunit AllH: CCG33395.
- Pyruvate <=> (S)-Lactate. (S)-Lactate + 2 Ferricytochrome c <=> Pyruvate + 2 Ferrocytochrome c + 2 H+ (R00196, EC 1.1.2.3). Catalysed by L-lactate dehydrogenase (cytochrome): CCG32755.
- Acetate <=> Acetyl adenylate. ATP + Acetate <=> Diphosphate + Acetyl adenylate (R00316, EC 6.2.1.1). Catalysed by acetyl-CoA synthetase: CCG32264.
- Acetyl adenylate <=> Acetyl-CoA. Acetyl adenylate + CoA <=> AMP + Acetyl-CoA (R00236, EC 6.2.1.1). Catalysed by acetyl-CoA synthetase: CCG32264.
- Acetaldehyde <=> Acetate. Acetaldehyde + NADP+ + H2O <=> Acetate + NADPH + H+ (R00711, EC 1.2.1.-). Catalysed by aldehyde dehydrogenase: CCG33730.
- Acetaldehyde <=> Phosphonoacetaldehyde. Phosphonoacetaldehyde + H2O <=> Acetaldehyde + Orthophosphate (R00747, EC 3.11.1.1). Catalysed by phosphonoacetaldehyde hydrolase: CCG32638.
- Methylphosphonate <=> alpha-D-Ribose 1-methylphosphonate 5-triphosphate. ATP + Methylphosphonate <=> alpha-D-Ribose 1-methylphosphonate 5-triphosphate + Adenine (R10185, EC 2.7.8.37). Catalysed by alpha-D-ribose 1-methylphosphonate 5-triphosphate synthase subunit PhnL: CCG32247; alpha-D-ribose 1-methylphosphonate 5-triphosphate synthase subunit PhnI: CCG32244; alpha-D-ribose 1-methylphosphonate 5-triphosphate synthase subunit PhnH: CCG32243; alpha-D-ribose 1-methylphosphonate 5-triphosphate synthase subunit PhnG: CCG32242.
- alpha-D-Ribose 1-methylphosphonate 5-triphosphate <=> alpha-D-Ribose 1-methylphosphonate 5-phosphate. alpha-D-Ribose 1-methylphosphonate 5-triphosphate + H2O <=> alpha-D-Ribose 1-methylphosphonate 5-phosphate + Diphosphate (R10186, EC 3.6.1.63). Catalysed by alpha-D-ribose 1-methylphosphonate 5-triphosphate diphosphatase: CCG32248.
- alpha-D-Ribose 1-methylphosphonate 5-phosphate <=> alpha-D-Ribose 1,2-cyclic phosphate 5-phosphate. alpha-D-Ribose 1-methylphosphonate 5-phosphate + S-Adenosyl-L-methionine + Reduced acceptor <=> alpha-D-Ribose 1,2-cyclic phosphate 5-phosphate + Methane + L-Methionine + 5'-Deoxyadenosine + Acceptor (R10204, EC 4.7.1.1). Catalysed by alpha-D-ribose 1-methylphosphonate 5-phosphate C-P lyase: CCG32245.
- alpha-D-Ribose 1,2-cyclic phosphate 5-phosphate <=> D-Ribose 1,5-bisphosphate. alpha-D-Ribose 1,2-cyclic phosphate 5-phosphate + H2O <=> D-Ribose 1,5-bisphosphate (R10205, EC 3.1.4.55). Catalysed by phosphoribosyl 1,2-cyclic phosphate phosphodiesterase: CCG32250.
- D-Ribose 1,5-bisphosphate <=> 5-Phospho-alpha-D-ribose 1-diphosphate. D-Ribose 1,5-bisphosphate + ATP <=> 5-Phospho-alpha-D-ribose 1-diphosphate + ADP (R06836, EC 2.7.4.23). Catalysed by ribose 1,5-bisphosphokinase: ATP-binding (CCG32249).
- (R)-Lactate <=> Methylglyoxal. (R)-Lactate <=> Methylglyoxal + H2O (R09796, EC 4.2.1.130). Catalysed by D-lactate dehydratase / protein deglycase: CCG29602.
- Acetyl phosphate <=> Acetate. Acetyl phosphate + H2O <=> Acetate + Orthophosphate (R00317, EC 3.6.1.7). Catalysed by acylphosphatase: CCG30872.
- Pyruvate <=> Acetyl-CoA. Acetyl-CoA + Formate <=> CoA + Pyruvate (R00212, EC 2.3.1.54). Catalysed by formate C-acetyltransferase: CCG29524, CCG30938.
- Pyruvate <=> (R)-Lactate. (R)-Lactate + NAD+ <=> Pyruvate + NADH + H+ (R00704, EC 1.1.1.28). Catalysed by D-lactate dehydrogenase (quinone): CCG29114; D-lactate dehydrogenase: CCG29767.
- Pyruvate <=> L-Cysteine. L-Cysteine + H2O <=> Hydrogen sulfide + Pyruvate + Ammonia (R00782, EC 4.4.1.1, 4.4.1.13, 4.4.1.28). Catalysed by cystathionine gamma-lyase: CCG30115; cysteine-S-conjugate beta-lyase: CCG33289; cysteine-S-conjugate beta-lyase: CCG30288; L-cysteine desulfidase: CCG31414.
- L-Cystine <=> Thiocysteine. L-Cystine + H2O <=> Pyruvate + Ammonia + Thiocysteine (R02408, EC 4.4.1.1, 4.4.1.13). Catalysed by cystathionine gamma-lyase: CCG30115; cysteine-S-conjugate beta-lyase: CCG33289; cysteine-S-conjugate beta-lyase: CCG30288.
- L-Cysteate <=> 3-Sulfopyruvate. L-Cysteate + 2-Oxoglutarate <=> 3-Sulfopyruvate + L-Glutamate (R02433, EC 2.6.1.1). Catalysed by aspartate aminotransferase: CCG30913.
- D-Alanine <=> D-Alanyl-D-alanine. ATP + 2 D-Alanine <=> ADP + Orthophosphate + D-Alanyl-D-alanine (R01150, EC 6.3.2.4). Catalysed by D-alanine-D-alanine ligase: CCG31507, CCG31731.
- Pyruvate <=> Mercaptopyruvate. Mercaptopyruvate + Thioredoxin <=> Hydrogen sulfide + Pyruvate + Thioredoxin disulfide (R03105, EC 2.8.1.2). Catalysed by thiosulfate/3-mercaptopyruvate sulfurtransferase: CCG33973.
- L-Cysteine <=> D-Cysteine (R00903, EC 5.1.1.10). Catalysed by amino-acid racemase: CCG33546.
- D-Cysteine <=> Pyruvate. D-Cysteine + H2O <=> Hydrogen sulfide + Ammonia + Pyruvate (R01874, EC 4.4.1.15). Catalysed by D-cysteine desulfhydrase: CCG29344.
- Pyruvate <=> Acetate. Pyruvate + Ubiquinone + H2O <=> Acetate + Ubiquinol + CO2 (R03145, EC 1.2.5.1). Catalysed by pyruvate dehydrogenase (quinone): CCG30967.
- 3-Sulfinylpyruvate <=> 3-Sulfino-L-alanine. 3-Sulfino-L-alanine + 2-Oxoglutarate <=> 3-Sulfinylpyruvate + L-Glutamate (R02619, EC 2.6.1.1). Catalysed by aspartate aminotransferase: CCG30913.
- L-Cysteine + [Enzyme]-cysteine <=> [Enzyme]-S-sulfanylcysteine. [Enzyme]-cysteine + L-Cysteine <=> [Enzyme]-S-sulfanylcysteine + L-Alanine (R07460, EC 2.8.1.7). Catalysed by cysteine desulfurase: CCG33964.
- Pyruvate <=> (R)-Lactate. (R)-Lactate + Quinone <=> Pyruvate + Hydroquinone (R11591, EC 1.1.5.12). Catalysed by D-lactate dehydrogenase (quinone): CCG29114.
- Mercaptopyruvate <=> L-Cysteine. L-Cysteine + 2-Oxoglutarate <=> Mercaptopyruvate + Glutamate (R00896, EC 2.6.1.1). Catalysed by aspartate aminotransferase: CCG30913.
- Methylglyoxal <=> Hydroxyacetone. Methylglyoxal + NADPH + H+ <=> Hydroxyacetone + NADP+ (R02528, EC 1.1.1.-). Catalysed by NADP-dependent alcohol dehydrogenase: CCG33286.
- Phosphoenolpyruvate <=> Pyruvate. Nucleoside triphosphate + Pyruvate <=> NDP + Phosphoenolpyruvate (R02320, EC 2.7.1.40). Catalysed by pyruvate kinase: CCG29437, CCG30458.
- Oxaloacetate <=> L-Aspartate. L-Aspartate + H2O + Oxygen <=> Oxaloacetate + Ammonia + Hydrogen peroxide (R00357, EC 1.4.3.16). Catalysed by L-aspartate oxidase: CCG33929.
- Oxaloacetate <=> Pyruvate. Oxaloacetate + 2 Sodium cation <=> Pyruvate + CO2 + 2 Sodium cation (R12212, EC 7.2.4.2). Catalysed by oxaloacetate decarboxylase (Na+ extruding) subunit alpha: CCG31802; oxaloacetate decarboxylase (Na+ extruding) subunit gamma: CCG31801; carboxybiotin decarboxylase: CCG31803.
- 2-Oxoglutarate <=> Succinyl-CoA. 2-Oxoglutarate + CoA + NAD+ <=> Succinyl-CoA + CO2 + NADH + H+ (R08549, EC 1.2.1.105). Catalysed by 2-oxoglutarate dehydrogenase E1 component: CCG31136; dihydrolipoyl dehydrogenase: CCG31706; 2-oxoglutarate dehydrogenase E2 component (dihydrolipoamide succinyltransferase): CCG31135.
- D-Glutamate <=> D-Glutamine. D-Glutamine + H2O <=> D-Glutamate + Ammonia (R01579, EC 3.5.1.2). Catalysed by glutaminase: CCG30164.
- L-Glutamine <=> D-Glutamine (R00579, EC 5.1.1.10). Catalysed by amino-acid racemase: CCG33546.
- Succinate semialdehyde <=> 2,4-Dihydroxyhept-2-enedioate. Succinate semialdehyde + Pyruvate <=> 2,4-Dihydroxyhept-2-enedioate (R01647, EC 4.1.2.52). Catalysed by 4-hydroxy-2-oxoheptanedioate aldolase: CCG31929.
- 2-Methylprop-2-enoyl-CoA <=> (S)-3-Hydroxyisobutyryl-CoA. 2-Methylprop-2-enoyl-CoA + H2O <=> (S)-3-Hydroxyisobutyryl-CoA (R04224, EC 4.2.1.17). Catalysed by enoyl-CoA hydratase: CCG29782; 3-hydroxyacyl-CoA dehydrogenase / enoyl-CoA hydratase / 3-hydroxybutyryl-CoA epimerase: CCG28886; 3-hydroxyacyl-CoA dehydrogenase / enoyl-CoA hydratase / 3-hydroxybutyryl-CoA epimerase / enoyl-CoA isomerase: CCG32390.
- (S)-Methylmalonate semialdehyde <=> Propanoyl-CoA. (S)-Methylmalonate semialdehyde + CoA + NAD+ <=> Propanoyl-CoA + CO2 + NADH + H+ (R00935, EC 1.2.1.27). Catalysed by malonate-semialdehyde dehydrogenase (acetylating) / methylmalonate-semialdehyde dehydrogenase: CCG32077.

This pathway is Metabolic pathways - Klebsiella aerogenes EA1509E.
KEGG pathway ear01100
